Fatty acid metabolism - Corynebacterium pseudotuberculosis 48252
KEGG pathway cpse01212
Organism: Corynebacterium pseudotuberculosis 48252 (Prokaryotes > Bacteria > Actinomycetota > Corynebacterium)
Derived from the reference map by orthology, which does not show that the pathway is active here.
Class: Pathway map

Fatty acid biosynthesis, elongation (module M00083, complete in this genome)
Step 1: Acetyl-[acyl-carrier protein] + Malonyl-[acyl-carrier protein] => Acetoacetyl-[acp]. Acetyl-[acyl-carrier protein] + Malonyl-[acyl-carrier protein] <=> Acetoacetyl-[acp] + CO2 + Acyl-carrier protein (R04355, EC 2.3.1.-). Catalysed by fatty acid synthase, bacteria type: CPTA_00016.
Step 2: Acetoacetyl-[acp] => (3R)-3-Hydroxybutanoyl-[acyl-carrier protein]. (3R)-3-Hydroxybutanoyl-[acyl-carrier protein] + NADP+ <=> Acetoacetyl-[acp] + NADPH + H+ (R04533, EC 2.3.1.-). Catalysed by fatty acid synthase, bacteria type: CPTA_00016.
Step 3: (3R)-3-Hydroxybutanoyl-[acyl-carrier protein] => But-2-enoyl-[acyl-carrier protein]. (3R)-3-Hydroxybutanoyl-[acyl-carrier protein] <=> But-2-enoyl-[acyl-carrier protein] + H2O (R04428, EC 2.3.1.-). Catalysed by fatty acid synthase, bacteria type: CPTA_00016.
Step 4: But-2-enoyl-[acyl-carrier protein] => Butyryl-[acp]. Butyryl-[acp] + NAD+ <=> But-2-enoyl-[acyl-carrier protein] + NADH + H+ (R04429, EC 2.3.1.-). Catalysed by fatty acid synthase, bacteria type: CPTA_00016.
Step 5: Butyryl-[acp] + Malonyl-[acyl-carrier protein] => 3-Oxohexanoyl-[acp]. Butyryl-[acp] + Malonyl-[acyl-carrier protein] <=> 3-Oxohexanoyl-[acp] + CO2 + Acyl-carrier protein (R04952, EC 2.3.1.-). Catalysed by fatty acid synthase, bacteria type: CPTA_00016.
Step 6: 3-Oxohexanoyl-[acp] => (3R)-3-Hydroxyhexanoyl-[acyl-carrier protein]. (3R)-3-Hydroxyhexanoyl-[acyl-carrier protein] + NADP+ <=> 3-Oxohexanoyl-[acp] + NADPH + H+ (R04953, EC 2.3.1.-). Catalysed by fatty acid synthase, bacteria type: CPTA_00016.
Step 7: (3R)-3-Hydroxyhexanoyl-[acyl-carrier protein] => trans-Hex-2-enoyl-[acp]. (3R)-3-Hydroxyhexanoyl-[acyl-carrier protein] <=> trans-Hex-2-enoyl-[acp] + H2O (R04954, EC 2.3.1.-). Catalysed by fatty acid synthase, bacteria type: CPTA_00016.
Step 8: trans-Hex-2-enoyl-[acp] => Hexanoyl-[acp]. Hexanoyl-[acp] + NAD+ <=> trans-Hex-2-enoyl-[acp] + NADH + H+ (R04955, EC 2.3.1.-). Catalysed by fatty acid synthase, bacteria type: CPTA_00016.
Step 9: Hexanoyl-[acp] + Malonyl-[acyl-carrier protein] => 3-Oxooctanoyl-[acp]. Hexanoyl-[acp] + Malonyl-[acyl-carrier protein] <=> 3-Oxooctanoyl-[acp] + CO2 + Acyl-carrier protein (R04957, EC 2.3.1.-). Catalysed by fatty acid synthase, bacteria type: CPTA_00016.
Step 10: 3-Oxooctanoyl-[acp] => (3R)-3-Hydroxyoctanoyl-[acyl-carrier protein]. (3R)-3-Hydroxyoctanoyl-[acyl-carrier protein] + NADP+ <=> 3-Oxooctanoyl-[acp] + NADPH + H+ (R04536, EC 2.3.1.-). Catalysed by fatty acid synthase, bacteria type: CPTA_00016.
Step 11: (3R)-3-Hydroxyoctanoyl-[acyl-carrier protein] => trans-Oct-2-enoyl-[acp]. (3R)-3-Hydroxyoctanoyl-[acyl-carrier protein] <=> trans-Oct-2-enoyl-[acp] + H2O (R04537, EC 2.3.1.-). Catalysed by fatty acid synthase, bacteria type: CPTA_00016.
Step 12: trans-Oct-2-enoyl-[acp] => Octanoyl-[acp]. Octanoyl-[acp] + NAD+ <=> trans-Oct-2-enoyl-[acp] + NADH + H+ (R04958, EC 2.3.1.-). Catalysed by fatty acid synthase, bacteria type: CPTA_00016.
Step 13: Octanoyl-[acp] + Malonyl-[acyl-carrier protein] => 3-Oxodecanoyl-[acp]. Octanoyl-[acp] + Malonyl-[acyl-carrier protein] <=> 3-Oxodecanoyl-[acp] + CO2 + Acyl-carrier protein (R04960, EC 2.3.1.-). Catalysed by fatty acid synthase, bacteria type: CPTA_00016.
Step 14: 3-Oxodecanoyl-[acp] => (3R)-3-Hydroxydecanoyl-[acyl-carrier protein]. (3R)-3-Hydroxydecanoyl-[acyl-carrier protein] + NADP+ <=> 3-Oxodecanoyl-[acp] + NADPH (R04534, EC 2.3.1.-). Catalysed by fatty acid synthase, bacteria type: CPTA_00016.
Step 15: (3R)-3-Hydroxydecanoyl-[acyl-carrier protein] => trans-Dec-2-enoyl-[acp]. (3R)-3-Hydroxydecanoyl-[acyl-carrier protein] <=> trans-Dec-2-enoyl-[acp] + H2O (R04535, EC 2.3.1.-). Catalysed by fatty acid synthase, bacteria type: CPTA_00016.
Step 16: trans-Dec-2-enoyl-[acp] => Decanoyl-[acp]. Decanoyl-[acp] + NAD+ <=> trans-Dec-2-enoyl-[acp] + NADH + H+ (R04961, EC 2.3.1.-). Catalysed by fatty acid synthase, bacteria type: CPTA_00016.
Step 17: Decanoyl-[acp] + Malonyl-[acyl-carrier protein] => 3-Oxododecanoyl-[acp]. Decanoyl-[acp] + Malonyl-[acyl-carrier protein] <=> 3-Oxododecanoyl-[acp] + CO2 + Acyl-carrier protein (R04963, EC 2.3.1.-). Catalysed by fatty acid synthase, bacteria type: CPTA_00016.
Step 18: 3-Oxododecanoyl-[acp] => (3R)-3-Hydroxydodecanoyl-[acyl-carrier protein]. (3R)-3-Hydroxydodecanoyl-[acyl-carrier protein] + NADP+ <=> 3-Oxododecanoyl-[acp] + NADPH + H+ (R04964, EC 2.3.1.-). Catalysed by fatty acid synthase, bacteria type: CPTA_00016.
Step 19: (3R)-3-Hydroxydodecanoyl-[acyl-carrier protein] => trans-Dodec-2-enoyl-[acp]. (3R)-3-Hydroxydodecanoyl-[acyl-carrier protein] <=> trans-Dodec-2-enoyl-[acp] + H2O (R04965, EC 2.3.1.-). Catalysed by fatty acid synthase, bacteria type: CPTA_00016.
Step 20: trans-Dodec-2-enoyl-[acp] => Dodecanoyl-[acyl-carrier protein]. Dodecanoyl-[acyl-carrier protein] + NAD+ <=> trans-Dodec-2-enoyl-[acp] + NADH + H+ (R04724, EC 2.3.1.-). Catalysed by fatty acid synthase, bacteria type: CPTA_00016.
Step 21: Dodecanoyl-[acyl-carrier protein] + Malonyl-[acyl-carrier protein] => 3-Oxotetradecanoyl-[acp]. Dodecanoyl-[acyl-carrier protein] + Malonyl-[acyl-carrier protein] <=> 3-Oxotetradecanoyl-[acp] + CO2 + Acyl-carrier protein (R04726, EC 2.3.1.-). Catalysed by fatty acid synthase, bacteria type: CPTA_00016.
Step 22: 3-Oxotetradecanoyl-[acp] => (3R)-3-Hydroxytetradecanoyl-[acyl-carrier protein]. (3R)-3-Hydroxytetradecanoyl-[acyl-carrier protein] + NADP+ <=> 3-Oxotetradecanoyl-[acp] + NADPH + H+ (R04566, EC 2.3.1.-). Catalysed by fatty acid synthase, bacteria type: CPTA_00016.
Step 23: (3R)-3-Hydroxytetradecanoyl-[acyl-carrier protein] => trans-Tetradec-2-enoyl-[acp]. (3R)-3-Hydroxytetradecanoyl-[acyl-carrier protein] <=> trans-Tetradec-2-enoyl-[acp] + H2O (R04568, EC 2.3.1.-). Catalysed by fatty acid synthase, bacteria type: CPTA_00016.
Step 24: trans-Tetradec-2-enoyl-[acp] => Tetradecanoyl-[acp]. Tetradecanoyl-[acp] + NAD+ <=> trans-Tetradec-2-enoyl-[acp] + NADH + H+ (R04966, EC 2.3.1.-). Catalysed by fatty acid synthase, bacteria type: CPTA_00016.
Step 25: Tetradecanoyl-[acp] + Malonyl-[acyl-carrier protein] => 3-Oxohexadecanoyl-[acp]. Tetradecanoyl-[acp] + Malonyl-[acyl-carrier protein] <=> 3-Oxohexadecanoyl-[acp] + CO2 + Acyl-carrier protein (R04968, EC 2.3.1.-). Catalysed by fatty acid synthase, bacteria type: CPTA_00016.
Step 26: 3-Oxohexadecanoyl-[acp] => (3R)-3-Hydroxypalmitoyl-[acyl-carrier protein]. (3R)-3-Hydroxypalmitoyl-[acyl-carrier protein] + NADP+ <=> 3-Oxohexadecanoyl-[acp] + NADPH + H+ (R04543, EC 2.3.1.-). Catalysed by fatty acid synthase, bacteria type: CPTA_00016.
Step 27: (3R)-3-Hydroxypalmitoyl-[acyl-carrier protein] => trans-Hexadec-2-enoyl-[acp]. (3R)-3-Hydroxypalmitoyl-[acyl-carrier protein] <=> trans-Hexadec-2-enoyl-[acp] + H2O (R04544, EC 2.3.1.-). Catalysed by fatty acid synthase, bacteria type: CPTA_00016.
Step 28: trans-Hexadec-2-enoyl-[acp] => Hexadecanoyl-[acp]. Hexadecanoyl-[acp] + NAD+ <=> trans-Hexadec-2-enoyl-[acp] + NADH + H+ (R04969, EC 2.3.1.-). Catalysed by fatty acid synthase, bacteria type: CPTA_00016.

Fatty acid biosynthesis, initiation (module M00082, partly present)
Step 1: Acetyl-CoA => Malonyl-CoA. ATP + Acetyl-CoA + HCO3- <=> ADP + Orthophosphate + Malonyl-CoA (R00742, EC 6.4.1.2). Catalysed by acetyl-CoA/propionyl-CoA/long-chain acyl-CoA carboxylase, biotin carboxylase, biotin carboxyl carrier protein: CPTA_01023.
Step 2: Malonyl-CoA => Malonyl-[acyl-carrier protein]. Malonyl-CoA + Acyl-carrier protein <=> CoA + Malonyl-[acyl-carrier protein] (R01626, EC 2.3.1.-). Catalysed by fatty acid synthase, bacteria type: CPTA_00016.
Step 3: From the substrate of step 1: Acetyl-CoA => Acetyl-[acyl-carrier protein]. Acetyl-CoA + Acyl-carrier protein <=> CoA + Acetyl-[acyl-carrier protein] (R01624, EC 2.3.1.-). Catalysed by fatty acid synthase, bacteria type: CPTA_00016.
Step 4: Acetyl-[acyl-carrier protein] + Malonyl-[acyl-carrier protein] => Acetoacetyl-[acp]. Reaction R04355 (CPTA_00016), as in step 1 of module M00083.

Further reactions
  Hexadecanoic acid => Palmitoyl-CoA. ATP + Hexadecanoic acid + CoA <=> AMP + Palmitoyl-CoA + Diphosphate (R01280, EC 6.2.1.3). Catalysed by long-chain-fatty-acid---CoA ligase: CPTA_00787, CPTA_02126.
  Hexadecanoyl-[acp] => 3-Oxostearoyl-[acp]. Hexadecanoyl-[acp] + Malonyl-[acyl-carrier protein] <=> 3-Oxostearoyl-[acp] + Acyl-carrier protein + CO2 (R07762, EC 2.3.1.-). Catalysed by fatty acid synthase, bacteria type: CPTA_00016.
  3-Oxostearoyl-[acp] => (3R)-3-Hydroxyoctadecanoyl-[acyl-carrier protein]. 3-Oxostearoyl-[acp] + NADPH + H+ <=> (3R)-3-Hydroxyoctadecanoyl-[acyl-carrier protein] + NADP+ (R07763, EC 2.3.1.-). Catalysed by fatty acid synthase, bacteria type: CPTA_00016.
  (3R)-3-Hydroxyoctadecanoyl-[acyl-carrier protein] => (2E)-Octadecenoyl-[acp]. (3R)-3-Hydroxyoctadecanoyl-[acyl-carrier protein] <=> (2E)-Octadecenoyl-[acp] + H2O (R07764, EC 2.3.1.-). Catalysed by fatty acid synthase, bacteria type: CPTA_00016.
  (2E)-Octadecenoyl-[acp] => Octadecanoyl-[acyl-carrier protein]. (2E)-Octadecenoyl-[acp] + NADH + H+ <=> Octadecanoyl-[acyl-carrier protein] + NAD+ (R07765, EC 2.3.1.-). Catalysed by fatty acid synthase, bacteria type: CPTA_00016.
  Hexadecanoyl-[acp] => Palmitoyl-CoA. Hexadecanoyl-[acp] + CoA <=> Palmitoyl-CoA + Acyl-carrier protein (R10700, EC 2.3.1.-). Catalysed by fatty acid synthase, bacteria type: CPTA_00016.
  Links Stearoyl-CoA and Oleoyl-CoA. Stearoyl-CoA + NADPH + H+ + Oxygen <=> Oleoyl-CoA + NADP+ + 2 H2O (R12048, EC 1.14.19.-). Catalysed by NADPH-dependent stearoyl-CoA 9-desaturase: CPTA_01075; stearoyl-CoA 9-desaturase NADPH oxidoreductase: CPTA_01074.

Modules complete in this genome
  beta-Oxidation, acyl-CoA synthesis (M00086)
  Fatty acid biosynthesis, elongation (M00083)
